pyruvate fermentation to butanoate in an organism or community that the file does not name
Subsystem of BF (cumbof/muODE), a genome-scale metabolic model of an organism or community that the file does not name. It holds 4 reactions and 2 genes.

1. ATP:butanoate 1-phosphotransferase (rxn01236_c0), EC 2.7.2.7, 2.7.2.1, 2.7.2.15, 2.7.2.14
   ATP + Butyrate <-> ADP + Butanoylphosphate  (cytosol)
   Genes: CR626927_1_4067
   KEGG R01688; MetaNetX MNXR107122

2. ATP:branched-chain-fatty-acid 1-phosphotransferase (rxn02812_c0), EC 2.7.2.7, 2.7.2.1, 2.7.2.15, 2.7.2.14
   H+ + ATP + Isobutyrate <-> ADP + 2-Methylpropionyl phosphate  (cytosol)
   Genes: CR626927_1_4067
   KEGG R04002; MetaNetX MNXR108581

3. pyruvate ferredoxin oxidoreductase (rxn05938_c0), EC 1.2.7.1
   CO2 + H+ + Acetyl-CoA + 2 Reducedferredoxin <-> Pyruvate + CoA + 2 Oxidizedferredoxin  (cytosol)

4. Butyryl-CoA dehydrogenase (Etf complex) (rxn90001_c0), EC 1.3.1.109
   2 NADH + 2 Oxidizedferredoxin + Crotonyl-CoA -> 2 NAD + Butyryl-CoA + 2 Reducedferredoxin  (cytosol)
   Genes: CR626927_1_3136